One subsystem of Path2Models BMID000000141571, a genome-scale metabolic model of Corynebacterium diphtheriae (strain HC02): 24 reactions and 22 genes.
The model assigns no subsystems; reactions are grouped by the KEGG pathway of their KEGG reaction, so a group may be only a fragment of its pathway. Arrows are two-way because the pipeline did not curate directions.

- H2O + citraconate(2-) ⇌ D-erythro-3-methylmalate(2-) in the intracellular. R03898 (EC 4.2.1.35), encoded by CDHC02_1037 or CDHC02_1038.
- NADH(2-) + CO(2) + 2-oxobutanoate ⇌ D-erythro-3-methylmalate(2-) + NAD(+) in the intracellular. (2R,3S)-3-methylmalate:NAD+ oxidoreductase (EC 1.1.1.85, 1.1.1.n5), encoded by CDHC02_1014.
- H(+) + NADH(2-) + (2S)-2-isopropyl-3-oxosuccinate(2-) ⇌ NAD(+) + (2R,3S)-3-isopropylmalate(2-) in the intracellular. 3-Isopropylmalate:NAD+ oxidoreductase (EC 1.1.1.85), encoded by CDHC02_1014.
- (2R,3S)-3-isopropylmalate(2-) ⇌ 2-isopropylmaleate(2-) + H2O in the intracellular. 3-Isopropylmalate hydro-lyase (EC 4.2.1.33), encoded by CDHC02_1037 or CDHC02_1038 or MetaCyc_GI5N_1063_MONOMER or MetaCyc_GI5N_1064_MONOMER.
- (2S)-2-isopropylmalate(2-) ⇌ 2-isopropylmaleate(2-) + H2O in the intracellular. 2-Isopropylmalate hydro-lyase (EC 4.2.1.33), encoded by CDHC02_1037 or CDHC02_1038.
- H(+) + NADH(2-) + NH4(+) + 4-methyl-2-oxopentanoate ⇌ L-leucine zwitterion + H2O + NAD(+) in the intracellular. L-leucine:NAD+ oxidoreductase (deaminating) (EC 1.4.1.9), encoded by CDHC02_1520.
- 4-methyl-2-oxopentanoate + L-glutamate ⇌ L-leucine zwitterion + 2-oxoglutarate in the intracellular. L-Leucine:2-oxoglutarate aminotransferase (EC 2.6.1.42, 2.6.1.6, 2.6.1.67), encoded by CDHC02_1520 or MetaCyc_GI5N_1557_MONOMER.
- 3-methyl-2-oxobutanoate + L-glutamate ⇌ L-valine zwitterion + 2-oxoglutarate in the intracellular. L-Valine:2-oxoglutarate aminotransferase (EC 2.6.1.42, 2.6.1.6), encoded by CDHC02_1520 or CDHC02_2031 or MetaCyc_GI5N_1557_MONOMER.
- 2-oxoglutarate + L-isoleucine zwitterion ⇌ (S)-3-methyl-2-oxovalerate + L-glutamate in the intracellular. L-Isoleucine:2-oxoglutarate aminotransferase (EC 2.6.1.42, 2.6.1.67), encoded by CDHC02_1520 or MetaCyc_GI5N_1557_MONOMER.
- H2O + (S)-3-methyl-2-oxovalerate ⇌ (2R,3R)-2,3-dihydroxy-3-methylpentanoate in the intracellular. (R)-2,3-Dihydroxy-3-methylpentanoate hydro-lyase (EC 4.2.1.9), encoded by CDHC02_1005 or MetaCyc_GI5N_1028_MONOMER.
- H(+) + (R)-3-hydroxy-3-methyl-2-oxopentanoate + NADPH ⇌ (2R,3R)-2,3-dihydroxy-3-methylpentanoate + NADP(+) in the intracellular. (R)-2,3-Dihydroxy-3-methylpentanoate:NADP+ oxidoreductase (isomerizing) (EC 1.1.1.86), encoded by CDHC02_1009.
- H(+) + 3-hydroxy-3-methyl-2-oxobutanoate + NADPH ⇌ NADP(+) + 2,3-dihydroxy-3-methylbutanoate in the intracellular. (R)-2,3-Dihydroxy-3-methylbutanoate:NADP+ oxidoreductase (isomerizing) (EC 1.1.1.86), encoded by CDHC02_1009.
- 2,3-dihydroxy-3-methylbutanoate ⇌ H2O + 3-methyl-2-oxobutanoate in the intracellular. 2,3-Dihydroxy-3-methylbutanoate hydro-lyase (EC 4.2.1.9), encoded by CDHC02_1005 or MetaCyc_GI5N_1028_MONOMER.
- H2O + acetyl-CoA(4-) + 3-methyl-2-oxobutanoate ⇌ H(+) + CoA + (2S)-2-isopropylmalate(2-) in the intracellular. acetyl-CoA:3-methyl-2-oxobutanoate C-acetyltransferase (thioester-hydrolysing, carboxymethyl-forming) (EC 2.3.3.13, 4.1.3.12), encoded by CDHC02_0220 or MetaCyc_GI5N_230_MONOMER.
- 3-methyl-2-oxobutanoate + L-alanine zwitterion ⇌ L-valine zwitterion + pyruvate in the intracellular. L-Valine:pyruvate aminotransferase (EC 2.6.1.66), encoded by CDHC02_2031 or CDHC02_1520 or MetaCyc_GI5N_1887_MONOMER.
- H(+) + 2-oxobutanoate + pyruvate ⇌ (S)-2-hydroxy-2-ethyl-3-oxobutanoate + CO(2) in the intracellular. pyruvate:2-oxobutanoate acetaldehydetransferase (decarboxylating) (EC 2.2.1.6, 4.1.3.18), encoded by CDHC02_1007 or CDHC02_1008 or MetaCyc_GI5N_1030_MONOMER or MetaCyc_GI5N_1031_MONOMER.
- (S)-2-hydroxy-2-ethyl-3-oxobutanoate ⇌ (R)-3-hydroxy-3-methyl-2-oxopentanoate in the intracellular. (S)-2-Aceto-2-hydroxybutanoate:NADP+ oxidoreductase (isomerizing) (EC 1.1.1.86, 5.4.99.3), encoded by CDHC02_1009.
- H(+) + 2 pyruvate ⇌ CO(2) + 2-acetyllactate in the intracellular. pyruvate:pyruvate acetaldehydetransferase (decarboxylating) (EC 2.2.1.6, 4.1.3.18), encoded by CDHC02_1007 or CDHC02_1008 or MetaCyc_GI5N_1030_MONOMER or MetaCyc_GI5N_1031_MONOMER.
- 3-hydroxy-3-methyl-2-oxobutanoate ⇌ 2-acetyllactate in the intracellular. 2-Acetolactate methylmutase (EC 1.1.1.86, 5.4.99.3), encoded by CDHC02_1009.
- H(+) + (2S)-2-isopropyl-3-oxosuccinate(2-) ⇌ CO(2) + 4-methyl-2-oxopentanoate in the intracellular. R01652 (EC 1.1.1.85), encoded by CDHC02_1014.
- H(+) + NADH(2-) + NH4(+) + 3-methyl-2-oxobutanoate ⇌ L-valine zwitterion + H2O + NAD(+) in the intracellular. L-Valine:NAD+ oxidoreductase(deaminating) (EC 1.4.1.23, 1.4.1.9), encoded by CDHC02_1520 or CDHC02_2031.
- H2O + L-isoleucine zwitterion + NAD(+) ⇌ H(+) + NADH(2-) + NH4(+) + (S)-3-methyl-2-oxovalerate in the intracellular. L-Isoleucine:NAD+ oxidoreductase(deaminating) (EC 1.4.1.9), encoded by CDHC02_1520.
- NH4(+) + 2-oxobutanoate ⇌ L-threonine zwitterion in the intracellular. L-threonine ammonia-lyase (2-oxobutanoate-forming) (EC 4.3.1.19), encoded by CDHC02_1465 or MetaCyc_GI5N_454_MONOMER or MetaCyc_GI5N_1295_MONOMER or MetaCyc_GI5N_1502_MONOMER.
- H2O + citraconate(2-) ⇌ D-citramalate(2-) in the intracellular. (R)-2-Methylmalate hydro-lyase (EC 4.2.1.35), encoded by CDHC02_1037 or CDHC02_1038.

Subsystem: Valine, leucine and isoleucine biosynthesis